A KEGG organism pathway
Organism: Salinarchaeum sp. IM2453 (Prokaryotes > Archaea > Methanobacteriota > Salinarchaeum)
Projected from a reference pathway through KEGG orthologs, so not all of it need apply to this organism.

Genes:
* K0C01_01410: DNA primase [K02316; EC 2.7.7.101]
* K0C01_01950: ribonuclease HI family protein [K03469; EC 3.1.26.4]
* rnhB (K0C01_03795): ribonuclease HII [K03470; EC 3.1.26.4]
* ligA (K0C01_09235): NAD-dependent DNA ligase LigA [K01972; EC 6.5.1.2]
* K0C01_07060: hypothetical protein [K02319; EC 2.7.7.7]
* K0C01_04865: DNA-directed DNA polymerase II small subunit [K02323; EC 2.7.7.7]
* K0C01_04625: DNA polymerase II large subunit [K02322; EC 2.7.7.7]
* K0C01_05915: XRE family transcriptional regulator [K10726; EC 5.6.2.3]
* K0C01_11665: hypothetical protein [K10726; EC 5.6.2.3]
* priS (K0C01_07645): DNA primase small subunit PriS [K02683; EC 2.7.7.102]
* K0C01_06960: DNA primase regulatory subunit PriL [K18882]
* K0C01_07175: single-stranded DNA binding protein [K07466]
* K0C01_06895: DNA polymerase sliding clamp [K04802]
* K0C01_03835: hypothetical protein [K04801]
* K0C01_06885: AAA family ATPase [K04801]
* K0C01_01595: replication factor C large subunit [K04800]
* K0C01_00565: AAA family ATPase [K10742; EC 5.6.2.3, 3.1.-.-]
* fen (K0C01_01490): flap endonuclease-1 [K04799; EC 3.1.-.-]
* K0C01_09985: ATP-dependent DNA ligase [K10747; EC 6.5.1.1, 6.5.1.6, 6.5.1.7]

The pathway described above: DNA replication - Salinarchaeum sp. IM2453
KEGG pathway saim03030
Class: Genetic Information Processing > Replication and repair

A complex network of interacting proteins and enzymes is required for DNA replication. Generally, DNA replication follows a multistep enzymatic pathway. At the DNA replication fork, a DNA helicase (DnaB or MCM complex) precedes the DNA synthetic machinery and unwinds the duplex parental DNA in cooperation with the SSB or RPA. On the leading strand, replication occurs continuously in a 5 to 3 direction, whereas on the lagging strand, DNA replication occurs discontinuously by synthesis and joining of short Okazaki fragments. In prokaryotes, the leading strand replication apparatus consists of a DNA polymerase (pol III core), a sliding clamp (beta), and a clamp loader (gamma delta complex). The DNA primase (DnaG) is needed to form RNA primers. Normally, during replication of the lagging-strand DNA template, an RNA primer is removed either by an RNase H or by the 5 to 3 exonuclease activity of DNA pol I, and the DNA ligase joins the Okazaki fragments. In eukaryotes, three DNA polymerases (alpha, delta, and epsilon) have been identified. DNA primase forms a permanent complex with DNA polymerase alpha. PCNA and RFC function as a clamp and a clamp loader. FEN 1 and RNase H1 remove the RNA from the Okazaki fragments and DNA ligase I joins the DNA.
